Path2Models BMID000000141826: Glutathione metabolism
Organism: Desulfotomaculum carboxydivorans (strain DSM 14880 / VKM B-2319 / CO-1-SRB)
12 reactions and 8 genes.
The model assigns no subsystems; reactions are grouped by the KEGG pathway of their KEGG reaction, so a group may be only a fragment of its pathway. Arrows are two-way because the pipeline did not curate directions.

reaction | equation | compartment | EC | gene rule | PMID
S-adenosylmethioninamine:spermidine 3-aminopropyltransferase | H(+) + 5'-S-methyl-5'-thioadenosine + spermine(4+) <-> spermidine(3+) + S-adenosylmethioninaminium | intracellular | 2.5.1.16, 2.5.1.22 | Desca_2427 or MetaCyc_GHXC_2513_MONOMER | -
S-adenosylmethioninamine:putrescine 3-aminopropyltransferase | H(+) + spermidine(3+) + 5'-S-methyl-5'-thioadenosine <-> putrescine + S-adenosylmethioninaminium | intracellular | 2.5.1.16 | Desca_2427 or MetaCyc_GHXC_2513_MONOMER | -
S-adenosylmethioninamine:cadaverine 3-aminopropyltransferase | H(+) + 5'-S-methyl-5'-thioadenosine + aminopropylcadaverine <-> S-adenosylmethioninaminium + cadaverine | intracellular | 2.5.1.16 | Desca_2427 | -
Isocitrate:NADP+ oxidoreductase (decarboxylating) | CO(2) + 2-oxoglutarate + NADPH <-> NADP(+) + isocitrate(3-) | intracellular | 1.1.1.42 | Desca_1726 | -
D-glucose-6-phosphate:NADP+ 1-oxidoreductase | H(+) + 6-O-phosphono-D-glucono-1,5-lactone + NADPH <-> NADP(+) + beta-D-glucose 6-phosphate(2-) | intracellular | 1.1.1.49 | - | -
6-phospho-D-gluconate:NADP+ 2-oxidoreductase (decarboxylating) | CO(2) + D-ribulose 5-phosphate(2-) + NADPH <-> 6-phosphonatooxy-D-gluconate + NADP(+) | intracellular | 1.1.1.-, 1.1.1.44 | - | -
5-oxo-L-proline amidohydrolase (ATP-hydrolysing) | 2 H2O + ATP + 5-oxo-L-prolinate <-> H(+) + ADP + L-glutamate + phosphate | intracellular | 3.5.2.9 | MetaCyc_GHXC_1470_MONOMER or MetaCyc_GHXC_2583_MONOMER or MetaCyc_GHXC_589_MONOMER | -
L-glutamate:L-cysteine gamma-ligase (ADP-forming) | H(+) + L-gamma-glutamyl-L-cysteinate(1-) + ADP + phosphate <-> ATP + L-cysteine zwitterion + L-glutamate | intracellular | 6.3.2.2 | Desca_0777 or MetaCyc_GHXC_824_MONOMER | -
L-cysteinylglycine dipeptidase | H2O + L-cysteinylglycine <-> glycine + L-cysteine zwitterion | intracellular | 3.4.11.1, 3.4.11.2, 3.4.11.23, 3.4.13.-, 3.4.13.18, 3.4.13.3 | - | -
gamma-L-glutamyl-L-cysteine:glycine ligase (ADP-forming) | H(+) + glutathione + ADP + phosphate <-> glycine + ATP + L-gamma-glutamyl-L-cysteinate(1-) | intracellular | 6.3.2.3 | - | -
(5-L-Glutamyl)-L-amino-acid 5-glutamyltransferase (cyclizing) | H(+) + an L-amino acid + 5-oxo-L-prolinate <-> 5-L-glutamyl amino acid | intracellular | 2.3.2.4 | - | -
glutathione:L-amino-acid 5-glutamyltransferase | H(+) + an L-amino acid + glutathione <-> 5-L-glutamyl amino acid + L-cysteinylglycine | intracellular | 2.3.2.2 | - | -